GCA_003697165.2 (dienerlab/2026_strain_course): pyridoxal 5'-phosphate salvage I
Organism: an organism or community that the file does not name
9 reactions and 5 genes.

1. Pyridoxine:NADP+ 4-oxidoreductase (rxn01249_c0), EC 1.1.1.65
   NADP + Pyridoxol <=> H+ + NADPH + Pyridoxal  (cytosol)
   Genes: CP033092_2_2424

2. ATP:pyridoxal 5'-phosphotransferase (rxn00124_c0), EC 2.7.1.35
   ATP + Pyridoxal => H+ + ADP + Pyridoxal phosphate  (cytosol)
   Genes: CP033092_2_1384 or CP033092_2_2248

3. pyridoxine 5'-phosphate oxidase (anaerboic (rxn09071_c0), EC 1.4.3.5
   NAD + Pyridoxine phosphate <=> H+ + NADH + Pyridoxal phosphate  (cytosol)
   Genes: CP033092_2_2246

4. Pyridoxamine:oxygen oxidoreductase (deaminating) (rxn01251_c0), EC 1.4.3.5
   H2O + O2 + PM => H2O2 + NH3 + Pyridoxal  (cytosol)
   Genes: CP033092_2_2246

5. Pyridoxine:oxygen oxidoreductase (deaminating) (rxn01252_c0), EC 1.4.3.5
   O2 + Pyridoxol => H2O2 + Pyridoxal  (cytosol)
   Genes: CP033092_2_2246 or CP033092_2_3472

6. ATP:pyridoxine 5'-phosphotransferase (rxn01396_c0), EC 2.7.1.35
   ATP + Pyridoxol => H+ + ADP + Pyridoxine phosphate  (cytosol)
   Genes: CP033092_2_1384 or CP033092_2_2248

7. Pyridoxine 5-phosphate:oxygen oxidoreductase (deaminating) (rxn00209_c0), EC 1.4.3.5
   O2 + Pyridoxine phosphate => H2O2 + Pyridoxal phosphate  (cytosol)
   Genes: CP033092_2_2246

8. ATP:pyridoxal 5'-phosphotransferase (rxn01807_c0), EC 2.7.1.35
   ATP + PM => H+ + ADP + Pyridoxamine phosphate  (cytosol)
   Genes: CP033092_2_1384 or CP033092_2_2248

9. Pyridoxamine-5'-phosphate:oxygen oxidoreductase (deaminating) (rxn00208_c0), EC 1.4.3.5
   H2O + O2 + Pyridoxamine phosphate => H2O2 + NH3 + Pyridoxal phosphate  (cytosol)
   Genes: CP033092_2_2246

Genes: CP033092_2_1384, CP033092_2_2248, CP033092_2_2246, CP033092_2_2424, CP033092_2_3472